Organism: Bos taurus
Category: Metabolic

Description:
A triglyceride (TG, triacylglycerol, TAG, or triacylglyceride) is an ester derived from glycerol and three fatty acids. Triglycerides are the main constituents of body fat in humans and other animals, as well as vegetable fat. They are also present in the blood to enable the bidirectional transference of adipose fat and blood glucose from the liver, and are a major component of human skin oils (Wikipedia). De novo biosynthesis of triglycerides is also known as the phosphatidic acid pathway, and it is mainly associated with the liver and adipose tissue. All membrane-localized enzymes are coloured dark green in the image. First, dihydroxyacetone phosphate (or glycerone phosphate) from glycolysis is used by the cytosolic enzyme glycerol-3-phosphate dehydrogenase [NAD(+)] to synthesize sn-glycerol 3-phosphate. Second, the mitochondrial outer membrane enzyme glycerol-3-phosphate acyltransferase esterifies an acyl-group to the sn-1 position of sn-glycerol 3-phosphate to form 1-acyl-sn-glycerol 3-phosphate (lysophosphatidic acid or LPA). The next three steps are localized to the endoplasmic reticulum membrane. The enzyme 1-acyl-sn-glycerol-3-phosphate acyltransferase converts LPA into phosphatidic acid (1,2-diacyl-sn-glycerol 3-phosphate) by esterifying an acyl-group to the sn-2 position of the glycerol backbone. Next, magnesium-dependent phosphatidate phosphatase catalyzes the conversion of phosphatidic acid into diacylglycerol. Last, the enzyme diacylglycerol O-acyltransferase synthesizes triacylglycerol from diacylglycerol and a fatty acyl-CoA.

Proteins:
Glycerol-3-phosphate dehydrogenase [NAD(+)], cytoplasmic (GPD1, Q5EA88); Dihydroxyacetone phosphate acyltransferase (GNPAT, A4IF87); Lipin 1 (LPIN1, E1BPE8); Diacylglycerol O-acyltransferase 1 (DGAT1, Q8MK44); 1-acyl-sn-glycerol-3-phosphate acyltransferase alpha (AGPAT1, Q95JH2)

Metabolites:
Coenzyme A; DG(14:1(9Z)/15:0/0:0); Dihydroxyacetone phosphate; Glycerol 3-phosphate; Hydrogen Ion; LPA(14:1(9Z)/0:0); Myristoleoyl-CoA; NAD; NADH; PA(14:1(9Z)/15:0); Pentadecanoyl-CoA; Phosphate; TG(14:1(9Z)/15:0/24:0); Tetracosanoyl-CoA; Water

Reactions and transport:
1. NADH + Dihydroxyacetone phosphate + Hydrogen Ion => NAD + Glycerol 3-phosphate; catalysed by Glycerol-3-phosphate dehydrogenase [NAD(+)], cytoplasmic (GPD1)
2. Myristoleoyl-CoA + Glycerol 3-phosphate => Coenzyme A + LPA(14:1(9Z)/0:0); catalysed by Dihydroxyacetone phosphate acyltransferase (GNPAT)
3. Transport: LPA(14:1(9Z)/0:0) [Mitochondrial Outer Membrane] => LPA(14:1(9Z)/0:0) [Endoplasmic Reticulum Membrane]
4. Pentadecanoyl-CoA + LPA(14:1(9Z)/0:0) => Coenzyme A + PA(14:1(9Z)/15:0); catalysed by 1-acyl-sn-glycerol-3-phosphate acyltransferase alpha (AGPAT1)
5. Water + PA(14:1(9Z)/15:0) => DG(14:1(9Z)/15:0/0:0) + Phosphate; catalysed by Lipin 1 (LPIN1)
6. Tetracosanoyl-CoA + DG(14:1(9Z)/15:0/0:0) => Coenzyme A + TG(14:1(9Z)/15:0/24:0); catalysed by Diacylglycerol O-acyltransferase 1 (DGAT1)

Linked pathways:
Glycolysis via Dihydroxyacetone phosphate

Pathway: De Novo Triacylglycerol Biosynthesis TG(14:1(9Z)/15:0/24:0) (SMP0073140, PW074156)